# Lysine degradation - Synechococcus sp. CC9605
KEGG pathway syd00310
Organism: Synechococcus sp. CC9605 (Prokaryotes > Bacteria > Cyanobacteriota > Synechococcus)
Genes are placed on KEGG's reference pathway by orthology. The organism may not use every step.
Class: Metabolism > Amino acid metabolism

## Reactions
- Enzyme N6-(dihydrolipoyl)lysine => Enzyme N6-(lipoyl)lysine. Enzyme N6-(dihydrolipoyl)lysine + NAD+ <=> Enzyme N6-(lipoyl)lysine + NADH + H+ (R07618, EC 1.8.1.4). Catalysed by dihydrolipoyl dehydrogenase: Syncc9605_0869.
- 4-Trimethylammoniobutanal => 4-Trimethylammoniobutanoate. 4-Trimethylammoniobutanal + NAD+ + H2O <=> 4-Trimethylammoniobutanoate + NADH + H+ (R03283, EC 1.2.1.3). Catalysed by aldehyde dehydrogenase (NAD+): Syncc9605_0497.
